One subsystem of AGORA2 Cronobacter sakazakii ES35, a genome-scale metabolic model of Cronobacter sakazakii ES35, version 2.01: 22 reactions and 24 genes.

reaction | equation | compartment | EC | gene rule | PMID
L-aspartate oxidase | L-aspartate + Water + O2 => Hydrogen peroxide + Ammonium + Oxaloacetate | cytosol | 1.4.3.16 | UQ1_RS0116630 or nadB [WP_007897211.1] | -
L-aspartate oxidase | L-aspartate + Fumarate => proton + Iminoaspartate + Succinate | cytosol | 1.4.3.16 | - | -
quinolinate synthase | Dihydroxyacetone phosphate + Iminoaspartate => 2 Water + hydrogenphosphate + quinolinate(2-) | cytosol | 4.1.99.- | 1159614.3.1609.peg | -
Nicotinate-Nucleotide Diphosphorylase (Carboxylating) | 2 proton + 5-Phospho-alpha-D-ribose 1-diphosphate + quinolinate(2-) => Carbon dioxide + Nicotinate D-ribonucleotide + Diphosphate | cytosol | 2.4.2.19 | 1159614.3.744.peg | -
Nicotinate-Nucleotide Adenylyltransferase | ATP + proton + Nicotinate D-ribonucleotide => Deamino-NAD+ + Diphosphate | cytosol | 2.7.7.1, 2.7.7.18 | 1159614.3.1530_4.peg | -
NAD synthase (nh3) | ATP + Deamino-NAD+ + Ammonium => AMP + proton + Nicotinamide adenine dinucleotide + Diphosphate | cytosol | 6.3.1.5, 6.3.5.1 | 1159614.3.2001.peg | -
NAD Synthase (Glutamine-Hydrolysing) | ATP + Deamino-NAD+ + L-glutamine + Water => AMP + L-glutamate + proton + Nicotinamide adenine dinucleotide + Diphosphate | cytosol | 6.3.5.1 | WP_007897226.1 | -
Deamino-NAD+ Nucleotidohydrolase | Deamino-NAD+ + Water <=> AMP + 2 proton + Nicotinate D-ribonucleotide | cytosol | 3.6.1.9 | CsakCS931_RS16710 [WP_038859428.1] | -
Nicotinate-nucleotide dimethylbenzimidazole phosphoribosyltransferase | 5,6-Dimethylbenzimidazole + Nicotinate D-ribonucleotide => N1-(5-Phospho-alpha-D-ribosyl)-5,6-dimethylbenzimidazole + proton + Nicotinate | cytosol | 2.4.2.21 | - | -
NAPRTase | proton + Nicotinate + 5-Phospho-alpha-D-ribose 1-diphosphate => Nicotinate D-ribonucleotide + Diphosphate | cytosol | 2.4.2.11 | UQ1_RS0109170 or WP_029038927.1 | -
Nicotinate D-Ribonucleotide Phosphohydrolase | Water + Nicotinate D-ribonucleotide => Nicotinate D-ribonucleoside + hydrogenphosphate | cytosol | 3.1.3.-, 3.1.3.5 | UQ1_RS0107390 | -
nucleotide phosphatase | proton + Nicotinate + alpha-D-Ribose 1-phosphate <=> Nicotinate D-ribonucleoside + hydrogenphosphate | cytosol | 2.4.2.1 | UQ1_RS0104630 or deoD [WP_007671027.1] | -
L-aspartate oxidase | L-aspartate + O2 => Hydrogen peroxide + proton + Iminoaspartate | cytosol | 1.4.3.16 | 1159614.3.3297.peg | -
NAD diphosphatase | Water + Nicotinamide adenine dinucleotide => AMP + 2 proton + NMN | cytosol | 3.6.1.22, 3.6.1.9 | CsakCS931_RS16710 [WP_038859428.1] | -
nicotinamide-nucleotide adenylyltransferase | ATP + proton + NMN => Nicotinamide adenine dinucleotide + Diphosphate | cytosol | 2.7.7.1, 2.7.7.18 | UQ1_RS0104605 or UQ1_RS0107855 | -
NMN phosphatase | ADP + proton + NMN => ATP + N-Ribosylnicotinamide | cytosol | 3.1.3.2 | UQ1_RS0104605 or UQ1_RS0104375 | -
Purine-Nucleoside Phosphorylase | hydrogenphosphate + N-Ribosylnicotinamide <=> proton + Nicotinamide + alpha-D-Ribose 1-phosphate | cytosol | 2.4.2.-, 2.4.2.1 | UQ1_RS0104630 or deoD [WP_007671027.1] | -
nicotinamidase | Water + Nicotinamide => Nicotinate + Ammonium | cytosol | 3.5.1.19 | UQ1_RS0110125 | -
NAD Kinase | ATP + Nicotinamide adenine dinucleotide => ADP + proton + Nicotinamide adenine dinucleotide phosphate | cytosol | 2.7.1.23 | UQ1_RS0116825 | -
NAD kinase (dTTP) | dTTP + Nicotinamide adenine dinucleotide => dTDP + proton + Nicotinamide adenine dinucleotide phosphate | cytosol | 2.7.1.23 | UQ1_RS0116825 | -
NADP phosphatase | Water + Nicotinamide adenine dinucleotide phosphate => Nicotinamide adenine dinucleotide + hydrogenphosphate | cytosol | 3.1.3.-, 3.1.3.1, 3.1.3.2 | WP_038859261.1 | -
NAD(P) transhydrogenase (B-specific) | Nicotinamide adenine dinucleotide + Nicotinamide adenine dinucleotide phosphate - reduced <=> Nicotinamide adenine dinucleotide - reduced + Nicotinamide adenine dinucleotide phosphate | cytosol | 1.6.1.1 | UQ1_RS0120555 or UQ1_RS0110975 or (pntB [WP_004385867.1] or UQ1_RS0110985) | -

Subsystem: NAD metabolism